Pathway: Metabolic pathways - Flavobacterium anhuiense (part 2 of 7)
KEGG pathway fjg01100
Organism: Flavobacterium anhuiense (Prokaryotes > Bacteria > Bacteroidota > Flavobacterium)
The steps and any description are KEGG's general ones. This genome's genes are matched to them by orthology.

Lysine biosynthesis, DAP aminotransferase pathway, aspartate => lysine (module M00527, complete in this genome):
7) meso-2,6-Diaminoheptanedioate <=> L-Lysine. meso-2,6-Diaminoheptanedioate <=> L-Lysine + CO2 (R00451, EC 4.1.1.20). Catalysed by diaminopimelate decarboxylase: lysA (BB050_00488).

Deoxyribonucleotide biosynthesis, ADP/GDP/CDP/UDP => dATP/dGTP/dCTP/dUTP (module M00053, complete in this genome):
1) ADP <=> dADP. dADP + Thioredoxin disulfide + H2O <=> Thioredoxin + ADP (R02017, EC 1.17.4.1). Catalysed by ribonucleoside-diphosphate reductase alpha chain: nrdA (BB050_02001), nrdZ (BB050_03385); ribonucleoside-diphosphate reductase beta chain: nrdB_1 (BB050_02000), nrdB_2 (BB050_03384).
2) dADP <=> dATP. ATP + dADP <=> ADP + dATP (R01137, EC 2.7.4.6). Catalysed by nucleoside-diphosphate kinase: ndk (BB050_02590).
3) New starting compound: GDP <=> dGDP. dGDP + Thioredoxin disulfide + H2O <=> GDP + Thioredoxin (R02019, EC 1.17.4.1). Catalysed by ribonucleoside-diphosphate reductase alpha chain: nrdA, nrdZ; ribonucleoside-diphosphate reductase beta chain: nrdB_1, nrdB_2.
4) dGDP <=> dGTP. ATP + dGDP <=> ADP + dGTP (R01857, EC 2.7.4.6). Catalysed by nucleoside-diphosphate kinase: ndk.
5) New starting compound: CDP <=> dCDP. dCDP + Thioredoxin disulfide + H2O <=> Thioredoxin + CDP (R02024, EC 1.17.4.1). Catalysed by ribonucleoside-diphosphate reductase alpha chain: nrdA, nrdZ; ribonucleoside-diphosphate reductase beta chain: nrdB_1, nrdB_2.
6) dCDP <=> dCTP. ATP + dCDP <=> ADP + dCTP (R02326, EC 2.7.4.6). Catalysed by nucleoside-diphosphate kinase: ndk.
7) New starting compound: UDP <=> dUDP. dUDP + Thioredoxin disulfide + H2O <=> Thioredoxin + UDP (R02018, EC 1.17.4.1). Catalysed by ribonucleoside-diphosphate reductase alpha chain: nrdA, nrdZ; ribonucleoside-diphosphate reductase beta chain: nrdB_1, nrdB_2.
8) dUDP <=> dUTP. ATP + dUDP <=> ADP + dUTP (R02331, EC 2.7.4.6). Catalysed by nucleoside-diphosphate kinase: ndk.

Gluconeogenesis, oxaloacetate => fructose-6P (module M00003, complete in this genome):
1) Oxaloacetate <=> Phosphoenolpyruvate. ATP + Oxaloacetate <=> ADP + Phosphoenolpyruvate + CO2 (R00341, EC 4.1.1.49). Catalysed by phosphoenolpyruvate carboxykinase (ATP): pckA (BB050_01248).
2) Phosphoenolpyruvate <=> 2-Phospho-D-glycerate. 2-Phospho-D-glycerate <=> Phosphoenolpyruvate + H2O (R00658, EC 4.2.1.11). Catalysed by enolase 1/2/3: eno (BB050_02149).
3) 2-Phospho-D-glycerate <=> 3-Phospho-D-glycerate (R01518, EC 5.4.2.12). Catalysed by 2,3-bisphosphoglycerate-independent phosphoglycerate mutase: gpmI_2 (BB050_00849).
4) 3-Phospho-D-glycerate <=> 3-Phospho-D-glyceroyl phosphate. ATP + 3-Phospho-D-glycerate <=> ADP + 3-Phospho-D-glyceroyl phosphate (R01512, EC 2.7.2.3). Catalysed by phosphoglycerate kinase: pgk (BB050_01630).
5) 3-Phospho-D-glyceroyl phosphate <=> D-Glyceraldehyde 3-phosphate. D-Glyceraldehyde 3-phosphate + Orthophosphate + NAD+ <=> 3-Phospho-D-glyceroyl phosphate + NADH + H+ (R01061, EC 1.2.1.12). Catalysed by glyceraldehyde 3-phosphate dehydrogenase (phosphorylating): gap_1 (BB050_02291), gap_2 (BB050_02494), gapA (BB050_03000).
6) D-Glyceraldehyde 3-phosphate <=> Glycerone phosphate (R01015, EC 5.3.1.1). Catalysed by triosephosphate isomerase (TIM): pgk_tpi (BB050_04325).
7) Glycerone phosphate + D-Glyceraldehyde 3-phosphate <=> D-Fructose 1,6-bisphosphate. D-Fructose 1,6-bisphosphate <=> Glycerone phosphate + D-Glyceraldehyde 3-phosphate (R01068, EC 4.1.2.13). Catalysed by fructose-bisphosphate aldolase, class I: fda (BB050_01652); fructose-bisphosphate aldolase, class II: fbaA (BB050_01155).
8) D-Fructose 1,6-bisphosphate <=> D-Fructose 6-phosphate. D-Fructose 1,6-bisphosphate + H2O <=> D-Fructose 6-phosphate + Orthophosphate (R00762, EC 3.1.3.11). Catalysed by fructose-1,6-bisphosphatase I: fbp (BB050_01989).

Tryptophan biosynthesis, chorismate => tryptophan (module M00023, complete in this genome):
1) Chorismate <=> Anthranilate. Chorismate + Ammonia <=> Anthranilate + Pyruvate + H2O (R00985, EC 4.1.3.27). Catalysed by anthranilate synthase component I: trpE (BB050_02677); anthranilate synthase component II: pabA (BB050_02675). Alternatively: Chorismate + L-Glutamine <=> Anthranilate + Pyruvate + L-Glutamate (R00986, EC 4.1.3.27). Catalysed by anthranilate synthase component I: trpE; anthranilate synthase component II: pabA.
2) Anthranilate <=> N-(5-Phospho-D-ribosyl)anthranilate. N-(5-Phospho-D-ribosyl)anthranilate + Diphosphate <=> Anthranilate + 5-Phospho-alpha-D-ribose 1-diphosphate (R01073, EC 2.4.2.18). Catalysed by anthranilate phosphoribosyltransferase: trpD2 (BB050_02674).
3) N-(5-Phospho-D-ribosyl)anthranilate <=> 1-(2-Carboxyphenylamino)-1-deoxy-D-ribulose 5-phosphate (R03509, EC 5.3.1.24). Catalysed by phosphoribosylanthranilate isomerase: trpF (BB050_02672).
4) 1-(2-Carboxyphenylamino)-1-deoxy-D-ribulose 5-phosphate <=> Indoleglycerol phosphate. 1-(2-Carboxyphenylamino)-1-deoxy-D-ribulose 5-phosphate <=> Indoleglycerol phosphate + CO2 + H2O (R03508, EC 4.1.1.48). Catalysed by indole-3-glycerol phosphate synthase: trpC (BB050_02673).
5) Indoleglycerol phosphate <=> L-Tryptophan. L-Serine + Indoleglycerol phosphate <=> L-Tryptophan + D-Glyceraldehyde 3-phosphate + H2O (R02722, EC 4.2.1.20). Catalysed by tryptophan synthase alpha chain: trpA (BB050_02667); tryptophan synthase beta chain: trpB (BB050_02670).

Glyoxylate cycle (module M00012, complete in this genome):
1) Acetyl-CoA + Oxaloacetate <=> Citrate. Reaction R00351 (gltA2), as in step 1 of module M00009.
2) Citrate <=> cis-Aconitate. Reaction R01325 (acnB, acn), as in step 2 of module M00009.
3) cis-Aconitate <=> Isocitrate. Reaction R01900 (acnB, acn), as in step 2 of module M00009.
4) Isocitrate <=> Glyoxylate. Isocitrate <=> Succinate + Glyoxylate (R00479, EC 4.1.3.1). Catalysed by isocitrate/methylisocitrate lyase: aceA (BB050_00868).
5) Acetyl-CoA + Glyoxylate <=> (S)-Malate. (S)-Malate + CoA <=> Acetyl-CoA + H2O + Glyoxylate (R00472, EC 2.3.3.9). Catalysed by malate synthase: aceB (BB050_00869).
6) (S)-Malate <=> Oxaloacetate. Reaction R00342 (mdh), as in step 10 of module M00009.

Threonine biosynthesis, aspartate => homoserine => threonine (module M00018, complete in this genome):
1) L-Aspartate <=> 4-Phospho-L-aspartate. Reaction R00480 (lysC, thrA_1, thrA_2), as in step 1 of module M00527.
2) 4-Phospho-L-aspartate <=> L-Aspartate 4-semialdehyde. Reaction R02291 (asd), as in step 2 of module M00527.
3) L-Aspartate 4-semialdehyde <=> L-Homoserine. L-Homoserine + NAD+ <=> L-Aspartate 4-semialdehyde + NADH + H+ (R01773, EC 1.1.1.3). Catalysed by homoserine dehydrogenase: thrA_3 (BB050_01127); bifunctional aspartokinase / homoserine dehydrogenase 1: thrA_1, thrA_2. Alternatively: L-Homoserine + NADP+ <=> L-Aspartate 4-semialdehyde + NADPH + H+ (R01775, EC 1.1.1.3). Catalysed by homoserine dehydrogenase: thrA_3; bifunctional aspartokinase / homoserine dehydrogenase 1: thrA_1, thrA_2.
4) L-Homoserine <=> O-Phospho-L-homoserine. ATP + L-Homoserine <=> ADP + O-Phospho-L-homoserine (R01771, EC 2.7.1.39). Catalysed by homoserine kinase: thrB (BB050_00074).
5) O-Phospho-L-homoserine <=> L-Threonine. O-Phospho-L-homoserine + H2O <=> L-Threonine + Orthophosphate (R01466, EC 4.2.3.1). Catalysed by threonine synthase: thrC (BB050_00075).

Lycopene biosynthesis, geranylgeranyl-PP => lycopene (module M00097, complete in this genome):
1) Geranylgeranyl diphosphate <=> Prephytoene diphosphate. 2 Geranylgeranyl diphosphate <=> Diphosphate + Prephytoene diphosphate (R02065, EC 2.5.1.32). Catalysed by 15-cis-phytoene synthase: crtB (BB050_02445).
2) Prephytoene diphosphate <=> 15-cis-Phytoene. Prephytoene diphosphate <=> Diphosphate + 15-cis-Phytoene (R04218, EC 2.5.1.32). Catalysed by 15-cis-phytoene synthase: crtB.
3) 15-cis-Phytoene <=> 15,9'-dicis-Phytofluene. Reaction R09653. No gene is listed for this step.
4) 15,9'-dicis-Phytofluene <=> 9,15,9'-tricis-zeta-Carotene. Reaction R09654. No gene is listed for this step.
5) 9,15,9'-tricis-zeta-Carotene <=> 9,9'-dicis-zeta-Carotene. Reaction R09655. No gene is listed for this step.
6) 9,9'-dicis-zeta-Carotene <=> 7,9,9'-tricis-Neurosporene. Reaction R09656. No gene is listed for this step.
7) 7,9,9'-tricis-Neurosporene <=> 7,9,7',9'-tetracis-Lycopene. Reaction R09658. No gene is listed for this step.
8) 7,9,7',9'-tetracis-Lycopene <=> Lycopene. Reaction R07512. No gene is listed for this step.
9) From the product of step 2: 15-cis-Phytoene <=> all-trans-Phytofluene. 15-cis-Phytoene + Acceptor <=> all-trans-Phytofluene + Reduced acceptor (R09692, EC 1.3.99.28, 1.3.99.29, 1.3.99.31). Catalysed by phytoene desaturase: crtN (BB050_02446).
10) all-trans-Phytofluene <=> all-trans-zeta-Carotene. all-trans-Phytofluene + Acceptor <=> all-trans-zeta-Carotene + Reduced acceptor (R04787, EC 1.3.99.28, 1.3.99.29, 1.3.99.31). Catalysed by phytoene desaturase: crtN.
11) all-trans-zeta-Carotene <=> all-trans-Neurosporene. all-trans-zeta-Carotene + Reduced acceptor + Oxygen <=> all-trans-Neurosporene + 2 H2O + Acceptor (R04798, EC 1.3.99.26, 1.3.99.28, 1.3.99.31). Catalysed by phytoene desaturase: crtN.
12) all-trans-Neurosporene <=> Lycopene. all-trans-Neurosporene + Reduced acceptor + Oxygen <=> Lycopene + Acceptor + 2 H2O (R04800, EC 1.3.99.26, 1.3.99.31). Catalysed by phytoene desaturase: crtN.

Guanine ribonucleotide biosynthesis, IMP => GDP,GTP (module M00050, complete in this genome):
1) IMP <=> Xanthosine 5'-phosphate. IMP + NAD+ + H2O <=> Xanthosine 5'-phosphate + NADH + H+ (R01130, EC 1.1.1.205). Catalysed by IMP dehydrogenase: guaB (BB050_00427).
2) Xanthosine 5'-phosphate <=> GMP. ATP + Xanthosine 5'-phosphate + Ammonia <=> AMP + Diphosphate + GMP (R01230, EC 6.3.5.2). Catalysed by GMP synthase (glutamine-hydrolysing): guaA (BB050_00273). Alternatively: ATP + Xanthosine 5'-phosphate + L-Glutamine + H2O <=> AMP + Diphosphate + GMP + L-Glutamate (R01231, EC 6.3.5.2). Catalysed by GMP synthase (glutamine-hydrolysing): guaA.
3) GMP <=> GDP. ATP + GMP <=> ADP + GDP (R00332, EC 2.7.4.8). Catalysed by guanylate kinase: gmk (BB050_01819).
4) GDP <=> GTP. ATP + GDP <=> ADP + GTP (R00330, EC 2.7.4.6). Catalysed by nucleoside-diphosphate kinase: ndk.

Pyrimidine ribonucleotide biosynthesis, UMP => UDP/UTP,CDP/CTP (module M00052, complete in this genome):
1) UMP <=> UDP. ATP + UMP <=> ADP + UDP (R00158, EC 2.7.4.22). Catalysed by uridylate kinase: pyrH (BB050_01947).
2) UDP <=> UTP. ATP + UDP <=> ADP + UTP (R00156, EC 2.7.4.6). Catalysed by nucleoside-diphosphate kinase: ndk.
3) UTP <=> CTP. ATP + UTP + Ammonia <=> ADP + Orthophosphate + CTP (R00571, EC 6.3.4.2). Catalysed by CTP synthase: pyrG (BB050_00251). Alternatively: ATP + UTP + L-Glutamine + H2O <=> ADP + Orthophosphate + CTP + L-Glutamate (R00573, EC 6.3.4.2). Catalysed by CTP synthase: pyrG.
4) CTP <=> CDP. ATP + CDP <=> ADP + CTP (R00570, EC 2.7.4.6). Catalysed by nucleoside-diphosphate kinase: ndk.

NAD biosynthesis, aspartate => quinolinate => NAD (module M00115, complete in this genome):
1) L-Aspartate <=> Iminoaspartate. L-Aspartate + Oxygen <=> Iminoaspartate + Hydrogen peroxide (R00481, EC 1.4.3.16). Catalysed by L-aspartate oxidase: nadB (BB050_03573).
2) Iminoaspartate <=> Quinolinate. Quinolinate + 2 H2O + Orthophosphate <=> Iminoaspartate + Glycerone phosphate (R04292, EC 2.5.1.72). Catalysed by quinolinate synthase: nadA_1 (BB050_03574).
3) Quinolinate <=> Nicotinate D-ribonucleotide. Nicotinate D-ribonucleotide + Diphosphate + CO2 <=> Quinolinate + 5-Phospho-alpha-D-ribose 1-diphosphate (R03348, EC 2.4.2.19). Catalysed by nicotinate-nucleotide pyrophosphorylase (carboxylating): nadC (BB050_04311).
4) Nicotinate D-ribonucleotide <=> Deamino-NAD+. ATP + Nicotinate D-ribonucleotide <=> Diphosphate + Deamino-NAD+ (R03005, EC 2.7.7.18). Catalysed by nicotinate-nucleotide adenylyltransferase: nadD (BB050_01818).
5) Deamino-NAD+ <=> NAD+. ATP + Deamino-NAD+ + Ammonia <=> AMP + Diphosphate + NAD+ (R00189, EC 6.3.1.5). Catalysed by NAD+ synthase: nadE (BB050_00820).

Coenzyme A biosynthesis, pantothenate => CoA (module M00120, complete in this genome):
1) Pantothenate <=> D-4'-Phosphopantothenate. ATP + Pantothenate <=> ADP + D-4'-Phosphopantothenate (R03018, EC 2.7.1.33). Catalysed by type III pantothenate kinase: coaX (BB050_01205).
2) D-4'-Phosphopantothenate <=> (R)-4'-Phosphopantothenoyl-L-cysteine. CTP + D-4'-Phosphopantothenate + L-Cysteine <=> CMP + Diphosphate + (R)-4'-Phosphopantothenoyl-L-cysteine (R04231, EC 6.3.2.5). Catalysed by phosphopantothenoylcysteine decarboxylase / phosphopantothenate---cysteine ligase: coaBC (BB050_04288).
3) (R)-4'-Phosphopantothenoyl-L-cysteine <=> Pantetheine 4'-phosphate. (R)-4'-Phosphopantothenoyl-L-cysteine <=> Pantetheine 4'-phosphate + CO2 (R03269, EC 4.1.1.36). Catalysed by phosphopantothenoylcysteine decarboxylase / phosphopantothenate---cysteine ligase: coaBC.
4) Pantetheine 4'-phosphate <=> Dephospho-CoA. ATP + Pantetheine 4'-phosphate <=> Diphosphate + Dephospho-CoA (R03035, EC 2.7.7.3). Catalysed by pantetheine-phosphate adenylyltransferase: coaD (BB050_00034).
5) Dephospho-CoA <=> CoA. ATP + Dephospho-CoA <=> ADP + CoA (R00130, EC 2.7.1.24). Catalysed by dephospho-CoA kinase: coaE (BB050_04282).

Assimilatory sulfate reduction, sulfate => H2S (module M00176, complete in this genome):
1) Sulfate <=> Adenylyl sulfate. ATP + Sulfate <=> Diphosphate + Adenylyl sulfate (R00529, EC 2.7.7.4). Catalysed by sulfate adenylyltransferase subunit 1: cysNC (BB050_01114); sulfate adenylyltransferase subunit 2: cysD (BB050_01115).
2) Adenylyl sulfate <=> 3'-Phosphoadenylyl sulfate. ATP + Adenylyl sulfate <=> ADP + 3'-Phosphoadenylyl sulfate (R00509, EC 2.7.1.25). Catalysed by adenylylsulfate kinase: cysC (BB050_02556).
3) 3'-Phosphoadenylyl sulfate <=> Sulfite. Thioredoxin + 3'-Phosphoadenylyl sulfate <=> Thioredoxin disulfide + Sulfite + Adenosine 3',5'-bisphosphate (R02021, EC 1.8.4.8). Catalysed by phosphoadenosine phosphosulfate reductase: cysH (BB050_01116).
4) Sulfite <=> Hydrogen sulfide. Hydrogen sulfide + 3 NADP+ + 3 H2O <=> Sulfite + 3 NADPH + 3 H+ (R00858, EC 1.8.1.2). Catalysed by sulfite reductase (NADPH) flavoprotein alpha-component: cysJ (BB050_03381). Alternatively: Hydrogen sulfide + 6 Oxidized ferredoxin + 3 H2O <=> Sulfite + 6 Reduced ferredoxin + 6 H+ (R00859, EC 1.8.7.1). Catalysed by sulfite reductase (ferredoxin): sir (BB050_01113).

Galacturonate degradation, bacteria, galacturonate => pyruvate + glyceraldehyde-3P (module M00631, complete in this genome):
1) D-Galacturonate <=> D-Tagaturonate (R01983, EC 5.3.1.12). Catalysed by glucuronate isomerase: uxaC (BB050_03222).
2) D-Tagaturonate <=> D-Altronate. D-Altronate + NAD+ <=> D-Tagaturonate + NADH + H+ (R02555, EC 1.1.1.58). Catalysed by tagaturonate reductase: uxaB (BB050_03225).
3) D-Altronate <=> 2-Dehydro-3-deoxy-D-gluconate. D-Altronate <=> 2-Dehydro-3-deoxy-D-gluconate + H2O (R01540, EC 4.2.1.7). Catalysed by altronate hydrolase: uxaA_1 (BB050_01494), uxaA_2 (BB050_03226).
4) 2-Dehydro-3-deoxy-D-gluconate <=> 2-Dehydro-3-deoxy-6-phospho-D-gluconate. ATP + 2-Dehydro-3-deoxy-D-gluconate <=> ADP + 2-Dehydro-3-deoxy-6-phospho-D-gluconate (R01541, EC 2.7.1.45). Catalysed by 2-dehydro-3-deoxygluconokinase: kdgK (BB050_03223).
5) 2-Dehydro-3-deoxy-6-phospho-D-gluconate <=> Pyruvate + D-Glyceraldehyde 3-phosphate. 2-Dehydro-3-deoxy-6-phospho-D-gluconate <=> D-Glyceraldehyde 3-phosphate + Pyruvate (R05605, EC 4.1.2.14). Catalysed by 2-dehydro-3-deoxyphosphogluconate aldolase / (4S)-4-hydroxy-2-oxoglutarate aldolase: kdgA_1 (BB050_03224), kdgA_2 (BB050_03278).

Methionine degradation (module M00035, complete in this genome):
1) L-Methionine <=> S-Adenosyl-L-methionine. Orthophosphate + Diphosphate + S-Adenosyl-L-methionine <=> ATP + L-Methionine + H2O (R00177, EC 2.5.1.6). Catalysed by S-adenosylmethionine synthetase: metK (BB050_01131).
2) S-Adenosyl-L-methionine <=> S-Adenosyl-L-homocysteine. S-Adenosyl-L-methionine + DNA cytosine <=> S-Adenosyl-L-homocysteine + 5-Methylcytosine in DNA (R04858, EC 2.1.1.37). Catalysed by DNA (cytosine-5)-methyltransferase 1: aplIM (BB050_01258), hhaIM (BB050_01896).
3) S-Adenosyl-L-homocysteine <=> L-Homocysteine. S-Adenosyl-L-homocysteine + H2O <=> Adenosine + L-Homocysteine (R00192, EC 3.13.2.1). Catalysed by adenosylhomocysteinase: ahcY (BB050_01034).
4) L-Serine + L-Homocysteine <=> L-Cystathionine. L-Serine + L-Homocysteine <=> L-Cystathionine + H2O (R01290, EC 4.2.1.22). Catalysed by cystathionine beta-synthase: cbs_1 (BB050_00103), cbs_2 (BB050_00678).

Adenine ribonucleotide biosynthesis, IMP => ADP,ATP (module M00049, complete in this genome):
1) IMP <=> N6-(1,2-Dicarboxyethyl)-AMP. GTP + IMP + L-Aspartate <=> GDP + Orthophosphate + N6-(1,2-Dicarboxyethyl)-AMP (R01135, EC 6.3.4.4). Catalysed by adenylosuccinate synthase: purA (BB050_00420).
2) N6-(1,2-Dicarboxyethyl)-AMP <=> AMP. N6-(1,2-Dicarboxyethyl)-AMP <=> Fumarate + AMP (R01083, EC 4.3.2.2). Catalysed by adenylosuccinate lyase: purB.
3) AMP <=> ADP. ATP + AMP <=> 2 ADP (R00127, EC 2.7.4.3). Catalysed by adenylate kinase: adk_1 (BB050_02057), adk_2 (BB050_02096).
4) ADP <=> ATP. ATP + NDP <=> ADP + Nucleoside triphosphate (R00331, EC 2.7.4.6). Catalysed by nucleoside-diphosphate kinase: ndk.

CMP-KDO biosynthesis, ribulose-5P => CMP-KDO (module M00063, complete in this genome):
1) D-Ribulose 5-phosphate <=> D-Arabinose 5-phosphate. D-Arabinose 5-phosphate <=> D-Ribulose 5-phosphate (R01530, EC 5.3.1.13). Catalysed by arabinose-5-phosphate isomerase: kdsD (BB050_02233).
2) D-Arabinose 5-phosphate <=> 3-Deoxy-D-manno-octulosonate 8-phosphate. 3-Deoxy-D-manno-octulosonate 8-phosphate + Orthophosphate <=> Phosphoenolpyruvate + D-Arabinose 5-phosphate + H2O (R03254, EC 2.5.1.55). Catalysed by 2-dehydro-3-deoxyphosphooctonate aldolase (KDO 8-P synthase): kdsA (BB050_04335).
3) 3-Deoxy-D-manno-octulosonate 8-phosphate <=> 3-Deoxy-D-manno-octulosonate. 3-Deoxy-D-manno-octulosonate 8-phosphate + H2O <=> 3-Deoxy-D-manno-octulosonate + Orthophosphate (R03350, EC 3.1.3.45). Catalysed by 3-deoxy-D-manno-octulosonate 8-phosphate phosphatase (KDO 8-P phosphatase): kdsC (BB050_03684).
4) 3-Deoxy-D-manno-octulosonate <=> CMP-3-deoxy-D-manno-octulosonate. CTP + 3-Deoxy-D-manno-octulosonate <=> Diphosphate + CMP-3-deoxy-D-manno-octulosonate (R03351, EC 2.7.7.38). Catalysed by 3-deoxy-manno-octulosonate cytidylyltransferase (CMP-KDO synthetase): kpsU (BB050_03076).

Histidine degradation, histidine => N-formiminoglutamate => glutamate (module M00045, complete in this genome):
1) L-Histidine <=> Urocanate. L-Histidine <=> Urocanate + Ammonia (R01168, EC 4.3.1.3). Catalysed by histidine ammonia-lyase: hutH (BB050_00070), cmdF (BB050_01500).
2) Urocanate <=> 4-Imidazolone-5-propanoate. 4-Imidazolone-5-propanoate <=> Urocanate + H2O (R02914, EC 4.2.1.49). Catalysed by urocanate hydratase: hutU (BB050_00695).
3) 4-Imidazolone-5-propanoate <=> N-Formimino-L-glutamate. 4-Imidazolone-5-propanoate + H2O <=> N-Formimino-L-glutamate (R02288, EC 3.5.2.7). Catalysed by imidazolonepropionase: hutI (BB050_03020).
4) N-Formimino-L-glutamate <=> N-Formyl-L-glutamate. Reaction R02286. No gene is listed for this step.
5) N-Formyl-L-glutamate <=> L-Glutamate. Reaction R00525. No gene is listed for this step.
* Alternative to steps 4-5: N-Formimino-L-glutamate <=> L-Glutamate. N-Formimino-L-glutamate + H2O <=> L-Glutamate + Formamide (R02285, EC 3.5.3.8). Catalysed by formiminoglutamase: hutG_2 (BB050_03018).

Isoleucine biosynthesis, pyruvate => 2-oxobutanoate (module M00535, complete in this genome):
1) Pyruvate <=> (R)-2-Methylmalate. Acetyl-CoA + Pyruvate + H2O <=> (R)-2-Methylmalate + CoA (R07399, EC 2.3.3.21). Catalysed by (R)-citramalate synthase: leuA_1 (BB050_01318).
2) (R)-2-Methylmalate <=> 2-Methylmaleate. (R)-2-Methylmalate <=> 2-Methylmaleate + H2O (R03896, EC 4.2.1.35). Catalysed by 3-isopropylmalate/(R)-2-methylmalate dehydratase large subunit: leuC (BB050_01316); 3-isopropylmalate/(R)-2-methylmalate dehydratase small subunit: leuD (BB050_01317).
3) 2-Methylmaleate <=> D-erythro-3-Methylmalate. 2-Methylmaleate + H2O <=> D-erythro-3-Methylmalate (R03898, EC 4.2.1.35). Catalysed by 3-isopropylmalate/(R)-2-methylmalate dehydratase large subunit: leuC; 3-isopropylmalate/(R)-2-methylmalate dehydratase small subunit: leuD.
4) D-erythro-3-Methylmalate <=> 2-Oxobutanoate. 2-Oxobutanoate + CO2 + NADH + H+ <=> D-erythro-3-Methylmalate + NAD+ (R00994, EC 1.1.1.85). Catalysed by 3-isopropylmalate dehydrogenase: leuB_1 (BB050_01319), leuB_2 (BB050_03776).

Glycine cleavage system (module M00621, complete in this genome):
1) Glycine + Lipoylprotein <=> [Protein]-S8-aminomethyldihydrolipoyllysine + CO2 (R03425, EC 1.4.4.2). Catalysed by glycine cleavage system P protein (glycine dehydrogenase): gcvP (BB050_02078).
2) [Protein]-S8-aminomethyldihydrolipoyllysine + Tetrahydrofolate <=> Dihydrolipoylprotein + 5,10-Methylenetetrahydrofolate + Ammonia (R04125, EC 2.1.2.10). Catalysed by glycine cleavage system T protein (aminomethyltransferase): gcvT (BB050_00087).
3) Dihydrolipoylprotein <=> Lipoylprotein. Dihydrolipoylprotein + NAD+ <=> Lipoylprotein + NADH + H+ (R03815, EC 1.8.1.4). Catalysed by dihydrolipoyl dehydrogenase: BB050_00510, lpd, BB050_03416.
4) From the substrate of step 2: Glycine + Tetrahydrofolate <=> Ammonia + 5,10-Methylenetetrahydrofolate. Glycine + Tetrahydrofolate + NAD+ <=> 5,10-Methylenetetrahydrofolate + Ammonia + CO2 + NADH + H+ (R01221, EC 1.4.1.27). Catalysed by glycine cleavage system P protein (glycine dehydrogenase): gcvP; dihydrolipoyl dehydrogenase: BB050_00510, lpd, BB050_03416; glycine cleavage system T protein (aminomethyltransferase): gcvT; glycine cleavage system H protein: gcvH (BB050_00956).

Galactose degradation, Leloir pathway, galactose => alpha-D-glucose-1P (module M00632, complete in this genome):
1) D-Galactose <=> alpha-D-Galactose (R10619, EC 5.1.3.3). Catalysed by aldose 1-epimerase: mro_1 (BB050_01481), mro_2 (BB050_01488), mro_3 (BB050_03413), mro_4 (BB050_04138).
2) alpha-D-Galactose <=> alpha-D-Galactose 1-phosphate. ATP + alpha-D-Galactose <=> ADP + alpha-D-Galactose 1-phosphate (R01092, EC 2.7.1.6). Catalysed by galactokinase: galK_1 (BB050_00258), galK_2 (BB050_01489).
3) alpha-D-Galactose 1-phosphate + UDP-glucose <=> UDP-alpha-D-galactose + D-Glucose 1-phosphate. UDP-glucose + alpha-D-Galactose 1-phosphate <=> D-Glucose 1-phosphate + UDP-alpha-D-galactose (R00955, EC 2.7.7.12). Catalysed by UDPglucose--hexose-1-phosphate uridylyltransferase: galT (BB050_01490).
4) UDP-alpha-D-galactose <=> UDP-glucose. UDP-glucose <=> UDP-alpha-D-galactose (R00291, EC 5.1.3.2). Catalysed by UDP-glucose 4-epimerase: galE_1 (BB050_00879).

Leucine biosynthesis, 2-oxoisovalerate => 2-oxoisocaproate (module M00432, complete in this genome):
1) 3-Methyl-2-oxobutanoic acid + Acetyl-CoA <=> alpha-Isopropylmalate. alpha-Isopropylmalate + CoA <=> Acetyl-CoA + 3-Methyl-2-oxobutanoic acid + H2O (R01213, EC 2.3.3.13). Catalysed by 2-isopropylmalate synthase: leuA_2 (BB050_03777).
2) alpha-Isopropylmalate => (2R,3S)-3-Isopropylmalate. alpha-Isopropylmalate <=> 2-Isopropylmaleate + H2O (R03968, EC 4.2.1.33). Catalysed by 3-isopropylmalate/(R)-2-methylmalate dehydratase large subunit: leuC; 3-isopropylmalate/(R)-2-methylmalate dehydratase small subunit: leuD. Then: (2R,3S)-3-Isopropylmalate <=> 2-Isopropylmaleate + H2O (R04001, EC 4.2.1.33). Catalysed by 3-isopropylmalate/(R)-2-methylmalate dehydratase large subunit: leuC; 3-isopropylmalate/(R)-2-methylmalate dehydratase small subunit: leuD.
3) (2R,3S)-3-Isopropylmalate <=> 4-Methyl-2-oxopentanoate. (2R,3S)-3-Isopropylmalate + NAD+ <=> (2S)-2-Isopropyl-3-oxosuccinate + NADH + H+ (R04426, EC 1.1.1.85). Catalysed by 3-isopropylmalate dehydrogenase: leuB_1, leuB_2. Then: 4-Methyl-2-oxopentanoate + CO2 <=> (2S)-2-Isopropyl-3-oxosuccinate (R01652). Non-enzymatic.

Fatty acid biosynthesis, initiation (module M00082, complete in this genome):
1) Acetyl-CoA <=> Malonyl-CoA. ATP + Acetyl-CoA + HCO3- <=> ADP + Orthophosphate + Malonyl-CoA (R00742, EC 6.4.1.2). Catalysed by acetyl-CoA carboxylase, biotin carboxylase subunit: accC (BB050_01904); acetyl-CoA carboxylase carboxyl transferase subunit alpha: accA (BB050_02463); acetyl-CoA carboxylase carboxyl transferase subunit beta: accD (BB050_01156); acetyl-CoA carboxylase biotin carboxyl carrier protein: accB (BB050_01903).
2) Malonyl-CoA <=> Malonyl-[acyl-carrier protein]. Malonyl-CoA + Acyl-carrier protein <=> CoA + Malonyl-[acyl-carrier protein] (R01626, EC 2.3.1.39). Catalysed by [acyl-carrier-protein] S-malonyltransferase: fabD (BB050_00877).
3) From the substrate of step 1: Acetyl-CoA <=> Acetyl-[acyl-carrier protein]. Reaction R01624. No gene is listed for this step.
4) Acetyl-[acyl-carrier protein] + Malonyl-[acyl-carrier protein] <=> Acetoacetyl-[acp]. Reaction R04355 (fabB_1, fabF_2, fabF_3, fabB_2, fabF_1, fabF_4), as in step 1 of module M00083.
* Alternative to steps 3-4: Acetyl-CoA + Malonyl-[acyl-carrier protein] <=> Acetoacetyl-[acp]. Acetyl-CoA + Malonyl-[acyl-carrier protein] <=> Acetoacetyl-[acp] + CoA + CO2 (R10707, EC 2.3.1.180). Catalysed by 3-oxoacyl-[acyl-carrier-protein] synthase III: fabH_1 (BB050_01507), fabH_2 (BB050_01902), fabH1 (BB050_02076), fabH_3 (BB050_02266), fabH_4 (BB050_04063).

dTDP-L-Rha biosynthesis, Glc-1P => dTDP-L-Rha (module M00793, complete in this genome):
1) D-Glucose 1-phosphate <=> dTDP-glucose. dTTP + D-Glucose 1-phosphate <=> Diphosphate + dTDP-glucose (R02328, EC 2.7.7.24). Catalysed by glucose-1-phosphate thymidylyltransferase: glgC_1 (BB050_00257), glmU_1 (BB050_01545), rmlA1 (BB050_02188).
2) dTDP-glucose <=> dTDP-4-oxo-6-deoxy-D-glucose. dTDP-glucose <=> dTDP-4-oxo-6-deoxy-D-glucose + H2O (R06513, EC 4.2.1.46). Catalysed by dTDP-glucose 4,6-dehydratase: BB050_01573, rfbB (BB050_02163).
3) dTDP-4-oxo-6-deoxy-D-glucose <=> dTDP-4-dehydro-beta-L-rhamnose (R06514, EC 5.1.3.13). Catalysed by dTDP-4-dehydrorhamnose 3,5-epimerase: rfbC (BB050_02186).
4) dTDP-4-dehydro-beta-L-rhamnose <=> dTDP-L-rhamnose. dTDP-L-rhamnose + NADP+ <=> dTDP-4-dehydro-beta-L-rhamnose + NADPH + H+ (R02777, EC 1.1.1.133). Catalysed by dTDP-4-dehydrorhamnose reductase: rmlD (BB050_02187).

Lipoic acid biosynthesis, plants and bacteria, octanoyl-ACP => dihydrolipoyl-E2/H (module M00881, complete in this genome):
1) Octanoyl-[acp] <=> [Lipoyl-carrier protein E2]-N6-octanoyl-L-lysine. Octanoyl-[acp] + Lipoyl-carrier protein E2 <=> [Lipoyl-carrier protein E2]-N6-octanoyl-L-lysine + Acyl-carrier protein (R12427, EC 2.3.1.181). Catalysed by lipoyl(octanoyl) transferase: lipB (BB050_00684).
2) [Lipoyl-carrier protein E2]-N6-octanoyl-L-lysine <=> Enzyme N6-(dihydrolipoyl)lysine. [Lipoyl-carrier protein E2]-N6-octanoyl-L-lysine + [Fe-S] cluster scaffold protein carrying a [4Fe-4S]2+ cluster + 2 S-Adenosyl-L-methionine + 2 Reduced [2Fe-2S] ferredoxin + 8 H+ <=> Enzyme N6-(dihydrolipoyl)lysine + [Fe-S] cluster scaffold protein + 2 Hydrogen sulfide + 4 Fe2+ + 2 L-Methionine + 2 5'-Deoxyadenosine + 2 Oxidized [2Fe-2S] ferredoxin (R12423, EC 2.8.1.8). Catalysed by lipoyl synthase: lipA (BB050_02292).
3) From the substrate of step 1: Octanoyl-[acp] <=> [Glycine cleavage system H]-N6-octanoyl-L-lysine. Octanoyl-[acp] + Glycine cleavage system H <=> [Glycine cleavage system H]-N6-octanoyl-L-lysine + Acyl-carrier protein (R12428, EC 2.3.1.181). Catalysed by lipoyl(octanoyl) transferase: lipB.
4) [Glycine cleavage system H]-N6-octanoyl-L-lysine <=> Dihydrolipoylprotein. [Glycine cleavage system H]-N6-octanoyl-L-lysine + [Fe-S] cluster scaffold protein carrying a [4Fe-4S]2+ cluster + 2 S-Adenosyl-L-methionine + 2 Reduced [2Fe-2S] ferredoxin + 8 H+ <=> Dihydrolipoylprotein + [Fe-S] cluster scaffold protein + 2 Hydrogen sulfide + 4 Fe2+ + 2 L-Methionine + 2 5'-Deoxyadenosine + 2 Oxidized [2Fe-2S] ferredoxin (R12424, EC 2.8.1.8). Catalysed by lipoyl synthase: lipA.

Proline metabolism (module M00972, complete in this genome):
1) L-Ornithine <=> L-Glutamate 5-semialdehyde. L-Ornithine + 2-Oxoglutarate <=> L-Glutamate 5-semialdehyde + L-Glutamate (R00667, EC 2.6.1.13). Catalysed by ornithine--oxo-acid transaminase: rocD (BB050_02935).
2) L-Glutamate 5-semialdehyde <=> (S)-1-Pyrroline-5-carboxylate. L-Glutamate 5-semialdehyde <=> (S)-1-Pyrroline-5-carboxylate + H2O (R03314). Non-enzymatic.
3) (S)-1-Pyrroline-5-carboxylate <=> L-Proline. L-Proline + NAD+ <=> (S)-1-Pyrroline-5-carboxylate + NADH + H+ (R01248, EC 1.5.1.2). Catalysed by pyrroline-5-carboxylate reductase: proC (BB050_01738). Alternatively: L-Proline + NADP+ <=> (S)-1-Pyrroline-5-carboxylate + NADPH + H+ (R01251, EC 1.5.1.2). Catalysed by pyrroline-5-carboxylate reductase: proC.
4) L-Proline <=> (S)-1-Pyrroline-5-carboxylate. L-Proline + Quinone <=> (S)-1-Pyrroline-5-carboxylate + Hydroquinone (R01253, EC 1.5.5.2). Catalysed by proline dehydrogenase: BB050_03724.

UDP-GalNAcA biosynthesis, UDP-GlcNAc => UDP-GalNAcA (module M01036, complete in this genome):
1) UDP-N-acetyl-alpha-D-glucosamine <=> UDP-N-acetyl-2-amino-2-deoxy-D-glucuronate. UDP-N-acetyl-alpha-D-glucosamine + 2 NAD+ + H2O <=> UDP-N-acetyl-2-amino-2-deoxy-D-glucuronate + 2 NADH + 2 H+ (R00421, EC 1.1.1.136). Catalysed by UDP-N-acetyl-D-glucosamine/UDP-N-acetyl-D-galactosamine dehydrogenase: wbpA (BB050_02161).
2) UDP-N-acetyl-2-amino-2-deoxy-D-glucuronate <=> UDP-N-acetyl-D-galactosaminuronic acid (R08706, EC 5.1.3.45). Catalysed by UDP-N-acetylglucosamine/UDP-N-acetyl-alpha-D-glucosaminouronate 4-epimerase: galE_2 (BB050_02158).
3) From the substrate of step 1: UDP-N-acetyl-alpha-D-glucosamine <=> UDP-N-acetyl-D-galactosamine (R00418, EC 5.1.3.7). Catalysed by UDP-N-acetylglucosamine/UDP-N-acetyl-alpha-D-glucosaminouronate 4-epimerase: galE_2.
4) UDP-N-acetyl-D-galactosamine <=> UDP-N-acetyl-D-galactosaminuronic acid. UDP-N-acetyl-D-galactosamine + 2 NAD+ + H2O <=> UDP-N-acetyl-D-galactosaminuronic acid + 2 NADH + 2 H+ (R06894, EC 1.1.1.-). Catalysed by UDP-N-acetyl-D-glucosamine/UDP-N-acetyl-D-galactosamine dehydrogenase: wbpA.

Zeaxanthin biosynthesis, lycopene => beta-carotene => zeaxanthin (module M01045, complete in this genome):
1) Lycopene <=> gamma-Carotene (R05341, EC 5.5.1.19). Catalysed by lycopene beta-cyclase: BB050_01678.
2) gamma-Carotene <=> beta-Carotene (R03824, EC 5.5.1.19). Catalysed by lycopene beta-cyclase: BB050_01678.
3) beta-Carotene => beta-Cryptoxanthin. beta-Carotene + 2 Reduced ferredoxin + H+ + Oxygen <=> beta-Cryptoxanthin + 2 Oxidized ferredoxin + H2O (R07558, EC 1.14.15.24). Catalysed by beta-carotene 3-hydroxylase: BB050_02444.
4) beta-Cryptoxanthin => Zeaxanthin. beta-Cryptoxanthin + 2 Reduced ferredoxin + H+ + Oxygen <=> Zeaxanthin + 2 Oxidized ferredoxin + H2O (R07559, EC 1.14.15.24). Catalysed by beta-carotene 3-hydroxylase: BB050_02444.

Serine biosynthesis, glycerate-3P => serine (module M00020, complete in this genome):
1) 3-Phospho-D-glycerate <=> 3-Phosphonooxypyruvate. 3-Phospho-D-glycerate + NAD+ <=> 3-Phosphonooxypyruvate + NADH + H+ (R01513, EC 1.1.1.95). Catalysed by D-3-phosphoglycerate dehydrogenase / 2-oxoglutarate reductase: serA_1 (BB050_00187), serA_2 (BB050_01741).
2) 3-Phosphonooxypyruvate <=> O-Phospho-L-serine. O-Phospho-L-serine + 2-Oxoglutarate <=> 3-Phosphonooxypyruvate + L-Glutamate (R04173, EC 2.6.1.52). Catalysed by phosphoserine aminotransferase: serC (BB050_00186).
3) O-Phospho-L-serine <=> L-Serine. O-Phospho-L-serine + H2O <=> L-Serine + Orthophosphate (R00582, EC 3.1.3.3). Catalysed by phosphoserine phosphatase: serB (BB050_00900).

C10-C20 isoprenoid biosynthesis, bacteria (module M00364, complete in this genome):
1) Dimethylallyl diphosphate + Isopentenyl diphosphate <=> Geranyl diphosphate. Dimethylallyl diphosphate + Isopentenyl diphosphate <=> Diphosphate + Geranyl diphosphate (R01658, EC 2.5.1.1). Catalysed by geranylgeranyl diphosphate synthase, type II: BB050_01369.
